Pathway: Colorectal cancer - Canis lupus dingo (dingo)
KEGG pathway clud05210
Organism: Canis lupus dingo (dingo) (Eukaryotes > Animals > Mammals > Carnivora)
Derived from the reference map by orthology, which does not show that the pathway is active here.
Class: Human Diseases > Cancer: specific types

Colorectal cancer (CRC) is the second largest cause of cancer-related deaths in Western countries. CRC arises from the colorectal epithelium as a result of the accumulation of genetic alterations in defined oncogenes and tumour suppressor genes (TSG). Two major mechanisms of genomic instability have been identified in sporadic CRC progression. The first, known as chromosomal instability (CIN), results from a series of genetic changes that involve the activation of oncogenes such as K-ras and inactivation of TSG such as p53, DCC/Smad4, and APC. The second, known as microsatellite instability (MSI), results from inactivation of the DNA mismatch repair genes MLH1 and/or MSH2 by hypermethylation of their promoter, and secondary mutation of genes with coding microsatellites, such as transforming growth factor receptor II (TGF-RII) and BAX. Hereditary syndromes have germline mutations in specific genes (mutation in the tumour suppressor gene APC on chromosome 5q in FAP, mutated DNA mismatch repair genes in HNPCC).

## Interactions and regulation (reference wiring, genes placed by orthology)
  GSK3B has lost its interaction with CTNNB1.
  CTNNB1 activates TCF7 group (TCF7, TCF7L1, TCF7L2, LEF1).
  TCF7 group induces expression of MYC and CCND1.
  KRAS activates PIK3CD group (PIK3CD, PIK3CB, PIK3CA, PIK3R3, PIK3R1, PIK3R2), BRAF/RAF1/ARAF and RALGDS/118355030 [RALGDS].
  PIK3CD group activates AKT2/AKT3/AKT1.
  AKT2/AKT3/AKT1 phosphorylates GSK3B, BAD and CASP9.
  BRAF/RAF1/ARAF phosphorylates MAP2K1/MAP2K2.
  MAP2K1/MAP2K2 phosphorylates MAPK3/MAPK1/112669083 [ERK].
  MAPK3/MAPK1/112669083 [ERK] phosphorylates JUN, FOS and MYC.
  MYC induces expression of CCND1.
  FOS induces expression of CCND1.
  JUN induces expression of CCND1.
  RALGDS/118355030 [RALGDS] activates RALA/RALB.
  RALA/RALB activates RAC1 group (RAC1, RAC2, RAC3, RHOA, 112651615 [RHOA]).
  RAC1 group activates MAPK10/MAPK9/MAPK8.
  The complex of TGFBR1 + TGFBR2 has lost its interaction with SMAD2/SMAD3.
  SMAD2/SMAD3 binds SMAD4.
  CASP3 activates DCC.
  DCC has lost its interaction with the complex of CASP9 + APPL1.
  The complex of CASP9 + APPL1 has lost its interaction with CASP3.
  BAX inhibits BCL2.
  EGF activates 112661500 [EGFR].
  112661500 [EGFR] activates GRB2.
  112661500 [EGFR] indirectly activates PIK3CD group.
  GRB2 activates SOS2/SOS1.
  SOS2/SOS1 activates HRAS/KRAS/NRAS.
  HRAS/KRAS/NRAS activates BRAF/RAF1/ARAF.
  BRAF/RAF1/ARAF activates MAP2K1/MAP2K2 by phosphorylation.
  MAP2K1/MAP2K2 activates MAPK3/MAPK1/112669083 [ERK] by phosphorylation.
  PIK3CD group activates Phosphatidylinositol-3,4,5-trisphosphate.
  Phosphatidylinositol-3,4,5-trisphosphate activates AKT2/AKT3/AKT1.
  AKT2/AKT3/AKT1 activates MTOR.
  MTOR activates RPS6KB1/RPS6KB2.
  PMAIP1 inhibits BCL2.
  BCL2L11 inhibits BCL2.
  BAD inhibits BCL2.
  BBC3 inhibits BCL2.
  TP53 has lost its interaction with CDKN1A, GADD45A/GADD45G/GADD45B, BAX, BAK1, DDB2 and POLK.
  TGFA activates 112661500 [EGFR].
  EREG activates 112661500 [EGFR].
  AREG activates 112661500 [EGFR].

## Genes
  PIK3CD (112646871): phosphatidylinositol 4,5-bisphosphate 3-kinase catalytic subunit delta isoform isoform X5 [K00922; EC 2.7.1.153]
  PIK3CB (112661215): phosphatidylinositol 4,5-bisphosphate 3-kinase catalytic subunit beta isoform [K00922; EC 2.7.1.153]
  PIK3CA (112662621): phosphatidylinositol 4,5-bisphosphate 3-kinase catalytic subunit alpha isoform [K00922; EC 2.7.1.153]
  APC (112653650): adenomatous polyposis coli protein isoform X1 [K02085]
  APC2 (112666189): adenomatous polyposis coli protein 2 isoform X3 [K02085]
  CTNNB1 (112668716): catenin beta-1 isoform X1 [K02105]
  AXIN1 (112640639): axin-1 isoform X2 [K02157]
  BAD (112659359): bcl2-associated agonist of cell death [K02158]
  BAX (112645177): apoptosis regulator BAX [K02159]
  BCL2 (112644027): apoptosis regulator Bcl-2 isoform X2 [K02161]
  CASP3 (112675231): caspase-3 isoform X1 [K02187; EC 3.4.22.56]
  TCF7 (112650538): transcription factor 7 isoform X3 [K02620]
  PIK3R3 (112642563): phosphatidylinositol 3-kinase regulatory subunit gamma isoform X1 [K02649]
  PIK3R1 (112660199): phosphatidylinositol 3-kinase regulatory subunit alpha isoform X1 [K02649]
  PIK3R2 (112666735): phosphatidylinositol 3-kinase regulatory subunit beta [K02649]
  HRAS (112663536): GTPase HRas isoform X1 [K02833]
  GSK3B (112677588): glycogen synthase kinase-3 beta isoform X3 [K03083; EC 2.7.11.26]
  SOS2 (112657995): son of sevenless homolog 2 isoform X1 [K03099]
  SOS1 (112664493): son of sevenless homolog 1 isoform X1 [K03099]
  POLK (112653354): DNA polymerase kappa isoform X1 [K03511; EC 2.7.7.7]
  EGF (112671646): pro-epidermal growth factor isoform X1 [K04357]
  112661500: epidermal growth factor receptor isoform X1 [K04361; EC 2.7.10.1]
  GRB2 (112672798): growth factor receptor-bound protein 2 [K04364]
  BRAF (112650991): serine/threonine-protein kinase B-raf isoform X5 [K04365; EC 2.7.11.1]
  RAF1 (112661394): RAF proto-oncogene serine/threonine-protein kinase isoform X1 [K04366; EC 2.7.11.1]
  MAP2K1 (112675721): dual specificity mitogen-activated protein kinase kinase 1 [K04368; EC 2.7.12.2]
  MAP2K2 (112666294): dual specificity mitogen-activated protein kinase kinase 2 isoform X1 [K04369; EC 2.7.12.2]
  MAPK3 (112640050): mitogen-activated protein kinase 3 isoform X1 [K04371; EC 2.7.11.24]
  112669083: mitogen-activated protein kinase 3-like [K04371; EC 2.7.11.24]
  MAPK1 (112677029): mitogen-activated protein kinase 1 [K04371; EC 2.7.11.24]
  MYC (112662261): myc proto-oncogene protein [K04377]
  FOS (112657374): protein c-Fos [K04379]
  AXIN2 (112652925): axin-2 isoform X1 [K04385]
  TGFBR2 (112668662): TGF-beta receptor type-2 isoform X2 [K04388; EC 2.7.11.30]
  RAC1 (112646333): ras-related C3 botulinum toxin substrate 1 isoform X2 [K04392]
  CASP9 (112659987): caspase-9 isoform X1 [K04399; EC 3.4.22.62]
  GADD45A (112641088): growth arrest and DNA damage-inducible protein GADD45 alpha [K04402]
  GADD45G (112644859): growth arrest and DNA damage-inducible protein GADD45 gamma [K04402]
  GADD45B (112666236): growth arrest and DNA damage-inducible protein GADD45 beta [K04402]
  MAPK10 (112645941): mitogen-activated protein kinase 10 isoform X1 [K04440; EC 2.7.11.24]
  MAPK9 (112659577): mitogen-activated protein kinase 9 isoform X1 [K04440; EC 2.7.11.24]
  MAPK8 (112671968): mitogen-activated protein kinase 8 isoform X3 [K04440; EC 2.7.11.24]
  JUN (112647115): transcription factor Jun [K04448]
  TP53 (112647438): cellular tumor antigen p53 [K04451]
  AKT2 (112645463): RAC-beta serine/threonine-protein kinase isoform X1 [K04456; EC 2.7.11.1]
  AKT3 (112648737): RAC-gamma serine/threonine-protein kinase isoform X1 [K04456; EC 2.7.11.1]
  AKT1 (112658031): RAC-alpha serine/threonine-protein kinase [K04456; EC 2.7.11.1]
  TCF7L1 (112664304): transcription factor 7-like 1 [K04490]
  TCF7L2 (112672346): transcription factor 7-like 2 isoform X1 [K04491]
  LEF1 (112671621): lymphoid enhancer-binding factor 1 isoform X1 [K04492]
  SMAD2 (112647773): mothers against decapentaplegic homolog 2 isoform X1 [K04500]
  SMAD4 (112644105): mothers against decapentaplegic homolog 4 isoform X1 [K04501]
  CCND1 (112663184): G1/S-specific cyclin-D1 [K04503]
  112651615: LOW QUALITY PROTEIN: transforming protein RhoA-like [K04513]
  RHOA (112665784): transforming protein RhoA isoform X2 [K04513]
  TGFBR1 (112649823): TGF-beta receptor type-1 isoform X1 [K04674; EC 2.7.11.30]
  RPS6KB1 (112655510): ribosomal protein S6 kinase beta-1 isoform X1 [K04688; EC 2.7.11.1]
  RPS6KB2 (112659290): ribosomal protein S6 kinase beta-2 isoform X1 [K04688; EC 2.7.11.1]
  CDKN1A (112641497): cyclin-dependent kinase inhibitor 1 [K06625]
  DCC (112644101): netrin receptor DCC isoform X1 [K06765]
  MTOR (112678102): serine/threonine-protein kinase mTOR [K07203; EC 2.7.11.1]
  KRAS (112665533): GTPase KRas isoform X1 [K07827]
  NRAS (112664166): GTPase NRas [K07828]
  RALA (112661306): Ras-related protein Ral-A [K07834]
  RALB (112647858): Ras-related protein Ral-B [K07835]
  RAC2 (112668452): ras-related C3 botulinum toxin substrate 2 isoform X1 [K07860]
  RAC3 (112672959): ras-related C3 botulinum toxin substrate 3 isoform X1 [K07861]
  RALGDS (112677375): ral guanine nucleotide dissociation stimulator isoform X4 [K08732]
  118355030: ral guanine nucleotide dissociation stimulator-like [K08732]
  APPL1 (112665949): DCC-interacting protein 13-alpha isoform X1 [K08733]
  MLH1 (112668776): DNA mismatch repair protein Mlh1 isoform X1 [K08734]
  MSH2 (112671834): DNA mismatch repair protein Msh2 [K08735]
  MSH3 (112653293): DNA mismatch repair protein Msh3 isoform X1 [K08736]
  MSH6 (112671864): DNA mismatch repair protein Msh6 isoform X1 [K08737]
  112653556: cytochrome c [K08738]
  112670591: cytochrome c [K08738]
  112678206: cytochrome c [K08738]
  TGFA (112674472): protransforming growth factor alpha [K08774]
  ARAF (112673245): serine/threonine-protein kinase A-Raf [K08845; EC 2.7.11.1]
  AREG (112652277): amphiregulin [K09782]
  EREG (112652315): proepiregulin [K09784]
  PMAIP1 (112644049): phorbol-12-myristate-13-acetate-induced protein 1 [K10131]
  BBC3 (112645247): bcl-2-binding component 3 [K10132]
  DDB2 (112663311): DNA damage-binding protein 2 isoform X2 [K10140]
  TGFB1 (112645426): transforming growth factor beta-1 proprotein isoform X1 [K13375]
  TGFB2 (112643136): transforming growth factor beta-2 proprotein isoform X1 [K13376]
  TGFB3 (112657820): transforming growth factor beta-3 proprotein [K13377]
  BAK1 (112641425): bcl-2 homologous antagonist/killer isoform X1 [K14021]
  BCL2L11 (112664417): bcl-2-like protein 11 isoform X1 [K16341]
  SMAD3 (112675712): mothers against decapentaplegic homolog 3 isoform X1 [K23605]
